Vitamin B6 metabolism in Blautia wexlerae (metagenomic species pangenome msp_0076)
Subsystem of Gut microbiome atlas model msp_0076, a genome-scale metabolic model of Blautia wexlerae (metagenomic species pangenome msp_0076). It holds 5 reactions.
The model file names no subsystems; reactions are grouped by the subsystem or pathway that their identifiers have in BiGG, VMH, KEGG or MetaCyc, so a group may be only a fragment of its pathway.

- ATP + Pyridoxal => ADP + Pyridoxal phosphate in the cytosol. ATP:pyridoxal 5'-phosphotransferase (EC 2.7.1.35), no gene assigned.
- ATP + Pyridoxol => ADP + Pyridoxine phosphate in the cytosol. ATP:pyridoxal 5'-phosphotransferase (EC 2.7.1.35), no gene assigned.
- ATP + PM => ADP + Pyridoxamine phosphate in the cytosol. ATP:pyridoxal 5'-phosphotransferase (EC 2.7.1.35), no gene assigned.
- 2-Oxoglutarate + 4-(Phosphonooxy)-threonine <=> L-Glutamate + 2-Oxo-3-hydroxy-4-phosphobutanoate in the cytosol. O-Phospho-4-hydroxy-L-threonine:2-oxoglutarate aminotransferase (EC 2.6.1.52), no gene assigned.
- H2O + 4-(Phosphonooxy)-threonine => Phosphate + H+ + 4-Hydroxy-L-threonine in the cytosol. O-Phospho-4-hydroxy-L-threonine phospho-lyase (adding water) (EC 4.2.3.1), no gene assigned.